1-Acyl-sn-glycero-3-phosphoglycerol (N-C14:0) metabolism (SMP0685697)

Organism: Klebsiella variicola
Category: Metabolite Pathway / Metabolic
Propagated by homology from SMP0653495

Summary:
The metabolism of 1-Acyl-sn-glycero-3-phosphoethanolamine compounds represents a tightly coordinated sequence of biosynthetic and degradative processes that connect lipid metabolism with central carbon pathways such as glycolysis. The pathway typically begins with the formation of glycerol 3-phosphate, generated through the NADPH-dependent reduction of dihydroxyacetone phosphate (DHAP) by glycerol-3-phosphate dehydrogenase, linking the lipid pathway to glycolytic intermediates. This glycerol 3-phosphate then serves as a foundational scaffold for phospholipid biosynthesis. In the first acylation step, glycerol-3-phosphate acyltransferase transfers an acyl group from a corresponding acyl-CoA (such as lauroyl-, myristoyl-, or palmitoyl-CoA) to the sn-1 position, producing a lysophosphatidic acid (LysoPA) species. A second acyl chain, typically unsaturated, is added at the sn-2 position by 1-acylglycerol-3-phosphate O-acyltransferase, forming a fully acylated phosphatidic acid (PA). This PA is then activated by CDP-diglyceride synthetase using cytidine triphosphate (CTP) to yield CDP-diacylglycerol (CDP-DG), a key intermediate in the biosynthesis of phospholipids. Through the action of phosphatidylserine synthase, L-serine is incorporated to form phosphatidylserine (PS), which is subsequently decarboxylated by phosphatidylserine decarboxylase to produce phosphatidylethanolamine (PE). This PE can then undergo N-acylation of its ethanolamine headgroup, catalyzed by phospholipase A1, which transfers an additional acyl group (often saturated) from an acyl-CoA to form 1-Acyl-sn-glycero-3-phosphoethanolamine (N-acyl-PE). At this point, the N-acyl-PE molecule may function as a membrane-associated signaling or structural lipid. However, it can also be routed back into central metabolism. Glycerophosphoryl diester phosphodiesterase hydrolyzes the compound to yield 1-acyl-sn-glycerol 3-phosphate, ethanolamine, and a proton. The liberated ethanolamine is further catabolized by ethanolamine ammonia-lyase, which converts it into acetaldehyde and ammonia. Acetaldehyde is then oxidized by acetaldehyde dehydrogenase in the presence of NAD⁺ and Coenzyme A to form acetyl-CoA, a core metabolic intermediate that feeds directly into the TCA cycle or glycolysis via the acetyl-CoA.